Plant polysaccharide degradation in Streptococcus agalactiae CCUG 47293
Subsystem of AGORA2 Streptococcus agalactiae CCUG 47293, a genome-scale metabolic model of Streptococcus agalactiae CCUG 47293, version 2.01. It holds 5 reactions and 4 genes.

1. UDP-apiose:apigenin 7-O-beta-D-glucoside 2-O-beta-D-apiofuranosyltransferase
   Apigenin 7-O-beta-D-glucoside + UDP-apiose ⇌ Apigenin 7-O-[beta-D-apiosyl-(1->2)-beta-D-glucoside] + H+ + UDP  (cytosol)
   Genes: SAG0076_RS117490

2. Digalacturonate hydrolase
   Digalacturonate + H2O ⇌ 2 D-Galacturonate  (cytosol)
   Genes: SAG0076_RS112030

3. a-galactosidase (melibiose), EC 3.2.1.22
   H2O + Melibiose → D-Galactose + D-glucose  (cytosol)
   Genes: SAG0076_RS114160 or WP_001122132.1

4. a-galactosidase (stachyose), EC 3.2.1.22
   H2O + Stachyose ⇌ D-Galactose + Raffinose  (cytosol)
   Genes: SAG0076_RS114160 or WP_001122132.1

5. Raffinose galactohydrolase, EC 3.2.1.22
   H2O + Raffinose → D-Galactose + Sucrose  (cytosol)
   Genes: SAG0076_RS114160 or WP_001122132.1